Viral life cycle - HIV-1 - Corynebacterium pseudotuberculosis 42/02-A
KEGG pathway cos03250
Organism: Corynebacterium pseudotuberculosis 42/02-A (Prokaryotes > Bacteria > Actinomycetota > Corynebacterium)
Projected from a reference pathway through KEGG orthologs, so not all of it need apply to this organism.
Class: Genetic Information Processing > Information processing in viruses

[Genes]
- ppiA (Cp4202_0019): Peptidyl-prolyl cis-trans isomerase A [K03767; EC 5.2.1.8]
